ABC transporters - Pseudomonas monteilii SB3101
KEGG pathway pmot02010
Organism: Pseudomonas monteilii SB3101 (Prokaryotes > Bacteria > other Gammaproteobacteria > Pseudomonas)
Projected from a reference pathway through KEGG orthologs, so not all of it need apply to this organism.
Class: Environmental Information Processing > Membrane transport

The ATP-binding cassette (ABC) transporters form one of the largest known protein families, and are widespread in bacteria, archaea, and eukaryotes. They couple ATP hydrolysis to active transport of a wide variety of substrates such as ions, sugars, lipids, sterols, peptides, proteins, and drugs. The structure of a prokaryotic ABC transporter usually consists of three components; typically two integral membrane proteins each having six transmembrane segments, two peripheral proteins that bind and hydrolyze ATP, and a periplasmic (or lipoprotein) substrate-binding protein. Many of the genes for the three components form operons as in fact observed in many bacterial and archaeal genomes. On the other hand, in a typical eukaryotic ABC transporter, the membrane spanning protein and the ATP-binding protein are fused, forming a multi-domain protein with the membrane-spanning domain (MSD) and the nucleotide-binding domain (NBD).

Interactions and regulation (reference wiring, genes placed by orthology):
- Key: -> activation, -| inhibition, => induced expression, =| repressed expression, --- binding, -+- dissociation, ..> indirect effect, -/- lost interaction, ... state change.
- Sulfate/Thiosulfate is linked to the complex of X970_24425 [cysA] + cysW + X970_24435 [cysU] + X970_17425 [cysP] (relation type not given)
- Orthophosphate is linked to the complex of pstB/X970_08935 [pstB] + X970_08930 [pstA]/X970_25220 [pstA] + X970_08925 [pstC]/X970_25225 [pstC] + X970_08920 [pstS]/X970_15445 [pstS]/X970_25230 [pstS] (relation type not given)
- Orthophosphoric monoester is linked to the complex of X970_02630 [phnC] + X970_02635 [phnE]/X970_02640 [phnE] + X970_02625 [phnD] (relation type not given)
- Taurine is linked to the complex of tauB + X970_26955 [tauC] + tauA (relation type not given)
- Alkanesulfonate is linked to the complex of ssuB/X970_26565 [ssuB]/X970_26835 [ssuB] + ssuC/X970_26570 [ssuC]/X970_26830 [ssuC] + X970_14130 [ssuA] group (X970_14130 [ssuA], X970_26560 [ssuA], X970_26825 [ssuA], X970_26985 [ssuA]) (relation type not given)
- L-Glutamate/L-Aspartate is linked to the complex of artP + X970_20230 [gltJ] + X970_20235 [gltK] + X970_20225 [gltI] (relation type not given)
- Fe3+ is linked to the complex of X970_20190 [afuC]/X970_24255 [afuC] + X970_22965 [afuB]/X970_24250 [afuB]/X970_24570 [afuB] + X970_22960 [afuA]/X970_24245 [afuA]/X970_24575 [afuA] (relation type not given)
- Molybdate is linked to the complex of X970_15620 [modC] + X970_15615 [modB] + X970_15610 [modA] (relation type not given)
- L-Cystine is linked to the complex of X970_26925 [tcyC] + X970_26930 [tcyB] + X970_24355 [tcyA]/X970_26935 [tcyA] (relation type not given)
- L-Amino acid is linked to the complex of artP + X970_21265 [aapM] + X970_21270 [aapQ] + X970_21275 [aapJ] (relation type not given)
- Putrescine is linked to the complex of X970_24475 [potI] + potG + X970_02915 [potF] group (X970_02915 [potF], X970_06840 [potF], X970_12900 [potF], X970_14965 [potF], X970_24490 [potF], X970_24495 [potF], X970_25295 [potF]) + X970_24480 [potH] (relation type not given)
- L-Arginine/L-Ornithine is linked to the complex of X970_18065 [aotP] + X970_18075 [aotQ] + X970_18070 [aotM] + X970_18080 [aotJ] (relation type not given)
- Maltose/Maltodextrin is linked to X970_03430 [msmX] (relation type not given)
- Betaine/Choline/L-Proline is linked to the complex of X970_09635 [proV]/X970_27275 [proV] + X970_09630 [proW]/X970_14295 [proW]/X970_27280 [proW] + X970_04815 [proX] group (X970_04815 [proX], X970_09625 [proX], X970_14290 [proX], X970_26040 [proX], X970_27285 [proX], X970_27320 [proX]) (relation type not given)
- Betaine/Choline/L-Proline is linked to the complex of X970_02890 [opuA] + X970_02895 [opuBD]/X970_02905 [opuBD] + X970_02900 [opuC] (relation type not given)
- Galactose oligosaccharide/Cyclomaltodextrin/Maltodextrin is linked to X970_03430 [msmX] (relation type not given)
- L-Lysine/L-Arginine/L-Ornithine is linked to the complex of X970_27195 [putative lysine/arginine/ornithine/histidine/octopine transport system permease protein] + X970_27205 [putative lysine/arginine/ornithine/histidine/octopine transport system ATP-binding protein] + X970_27190 [putative lysine/arginine/ornithine/histidine/octopine transport system permease protein] + X970_27200 [putative lysine/arginine/ornithine/histidine/octopine transport system substrate-binding protein] (relation type not given)
- L-Valine/L-Leucine/L-Isoleucine is linked to the complex of X970_19890 [livF]/X970_22860 [livF] + livG + livM/X970_22870 [livM] + X970_19875 [livH]/X970_22875 [livH] + X970_19870 [livK]/X970_22880 [livK] (relation type not given)
- Melibiose/Raffinose/Isomaltotriose is linked to X970_03430 [msmX] (relation type not given)
- Mannitol/D-Sorbitol is linked to X970_03430 [msmX] (relation type not given)
- D-Methionine is linked to the complex of X970_26235 [metN]/X970_26895 [metN] + X970_26230 [metI]/X970_26890 [metI] + X970_24410 [metQ]/X970_26225 [metQ]/X970_26900 [metQ] (relation type not given)
- Urea is linked to the complex of X970_22775 [urtE] + X970_22770 [urtD] + X970_22765 [urtC] + X970_22760 [urtB] + X970_22755 [urtA] (relation type not given)
- Sucrose/Maltose/alpha,alpha-Trehalose is linked to X970_03430 [msmX] (relation type not given)
- Dipeptide/Heme/5-Aminolevulinate is linked to the complex of dppF + dppD + X970_02945 [dppC] + X970_02950 [dppB] + X970_02955 [dppA] group (X970_02955 [dppA], X970_02965 [dppA], X970_02970 [dppA], X970_25005 [dppA]) (relation type not given)
- Cellobiose is linked to X970_03430 [msmX] (relation type not given)
- alpha-1,5-L-Arabinobiose/alpha-1,5-L-Arabinotriose/alpha-1,5-L-Arabinotetraose is linked to X970_03430 [msmX] (relation type not given)
- Chitobiose is linked to X970_03430 [msmX] (relation type not given)
- Phospholipid is linked to the complex of X970_03145 [mlaF]/X970_26375 [mlaF] + X970_03150 [mlaE]/X970_26380 [mlaE] + X970_03160 [mlaC] + X970_03155 [mlaD]/X970_26370 [mlaD] + X970_03165 [mlaB] (relation type not given)
- D-Glucose/D-Mannose is linked to the complex of X970_03430 [msmX] + X970_03425 [gtsC] + X970_03420 [gtsB] + X970_03415 [gtsA] (relation type not given)
- AI-2/D-Ribose/D-Xylose is linked to the complex of X970_08055 [rbsA]/X970_09220 [rbsA] + X970_08060 [rbsC]/X970_09225 [rbsC] + X970_08050 [rbsB]/X970_09215 [rbsB] (relation type not given)
- Glycerol is linked to the complex of X970_07200 [glpS] + X970_07215 [glpQ] + X970_07210 [glpP] + X970_07225 [glpV] + X970_07205 [glpT] (relation type not given)

Genes:
- X970_17425: sulfate ABC transporter substrate-binding protein [K02048]
- X970_24440: ABC transporter permease [K23163]
- X970_24435: sulfate/thiosulfate transporter subunit [K02046]
- cysW (X970_24430): sulfate/thiosulfate transporter permease subunit [K02047]
- X970_24425: sulfate ABC transporter ATP-binding protein [K02045; EC 7.3.2.3]
- tauA (X970_26965): taurine ABC transporter substrate-binding protein [K15551]
- X970_26955: taurine ABC transporter permease [K15552]
- tauB (X970_26960): taurine ABC transporter ATP-binding protein [K10831; EC 7.6.2.7]
- X970_14130: ABC transporter substrate-binding protein [K15553]
- X970_26560: nitrate ABC transporter substrate-binding protein [K15553]
- X970_26825: nitrate ABC transporter substrate-binding protein [K15553]
- X970_26985: ABC transporter substrate-binding protein [K15553]
- X970_26570: ABC transporter permease [K15554]
- X970_26830: ABC transporter permease [K15554]
- ssuC (X970_26995): sulfonate ABC transporter [K15554]
- X970_26565: sulfonate ABC transporter ATP-binding lipoprotein [K15555; EC 7.6.2.14]
- X970_26835: sulfonate ABC transporter ATP-binding lipoprotein [K15555; EC 7.6.2.14]
- ssuB (X970_27000): aliphatic sulfonate ABC transporter ATP-binding protein [K15555; EC 7.6.2.14]
- X970_15610: molybdate ABC transporter substrate-binding protein [K02020]
- X970_15615: molybdenum ABC transporter permease [K02018]
- X970_15620: molybdenum ABC transporter ATP-binding protein [K02017; EC 7.3.2.5]
- X970_22960: sugar ABC transporter substrate-binding protein [K02012]
- X970_24245: phosphonate ABC transporter substrate-binding protein [K02012]
- X970_24575: iron ABC transporter substrate-binding protein [K02012]
- X970_22965: iron ABC transporter permease [K02011]
- X970_24250: phosphonate ABC transporter permease [K02011]
- X970_24570: FeT family ferric iron ABC transporter permease [K02011]
- X970_20190: iron ABC transporter ATP-binding protein [K02010; EC 7.2.2.7]
- X970_24255: sulfate ABC transporter ATP-binding protein [K02010; EC 7.2.2.7]
- X970_02915: ABC transporter substrate-binding protein [K11073]
- X970_06840: putrescine/spermidine ABC transporter substrate-binding protein [K11073]
- X970_12900: ABC transporter substrate-binding protein [K11073]
- X970_14965: polyamine ABC transporter substrate-binding protein [K11073]
- X970_24490: ABC transporter substrate-binding protein [K11073]
- X970_24495: putrescine/spermidine ABC transporter substrate-binding protein [K11073]
- X970_25295: ABC transporter substrate-binding protein [K11073]
- X970_24475: putrescine/spermidine ABC transporter permease [K11074]
- X970_24480: putrescine/spermidine ABC transporter permease [K11075]
- potG (X970_24485): putrescine/spermidine ABC transporter ATP-binding protein [K11076; EC 7.6.2.16]
- X970_04815: glycine/betaine ABC transporter substrate-binding protein [K02002]
- X970_09625: histidine ABC transporter substrate-binding protein [K02002]
- X970_14290: histidine ABC transporter substrate-binding protein [K02002]
- X970_26040: glycine/betaine ABC transporter substrate-binding protein [K02002]
- X970_27285: glycine/betaine ABC transporter substrate-binding protein [K02002]
- X970_27320: glycine/betaine ABC transporter substrate-binding protein [K02002]
- X970_09630: ABC transporter permease [K02001]
- X970_14295: ABC transporter permease [K02001]
- X970_27280: ABC transporter permease [K02001]
- X970_09635: ABC transporter ATP-binding protein [K02000; EC 7.6.2.9]
- X970_27275: ABC transporter ATP-binding protein [K02000; EC 7.6.2.9]
- X970_02900: glycine/betaine ABC transporter substrate-binding protein [K05845]
- X970_02895: choline ABC transporter permease [K05846]
- X970_02905: glycine/betaine ABC transporter permease [K05846]
- X970_02890: glycine/betaine ABC transporter ATP-binding protein [K05847; EC 7.6.2.9]
- X970_03430: sugar ABC transporter ATPase [K10112; EC 7.5.2.-]
- X970_03160: toluene tolerance protein [K07323]
- X970_03155: organic solvent ABC transporter substrate-binding protein [K02067]
- X970_26370: ABC transporter permease [K02067]
- X970_03150: ABC transporter permease [K02066]
- X970_26380: ABC transporter permease [K02066]
- X970_03165: anti-sigma factor antagonist [K07122]
- X970_03145: organic solvent ABC transporter ATP-binding protein [K02065]
- X970_26375: iron ABC transporter ATP-binding protein [K02065]
- X970_03415: sugar ABC transporter substrate-binding protein [K17315]
- X970_03420: sugar ABC transporter permease [K17316]
- X970_03425: sugar ABC transporter permease [K17317]
- X970_08050: LacI family transcriptional regulator [K10439]
- X970_09215: sugar ABC transporter substrate-binding protein [K10439]
- X970_08060: ABC transporter permease [K10440]
- X970_09225: sugar ABC transporter permease [K10440]
- X970_08055: ribose ABC transporter ATPase [K10441; EC 7.5.2.7]
- X970_09220: lantibiotic ABC transporter permease [K10441; EC 7.5.2.7]
- X970_08075: D-ribose pyranase [K06726; EC 5.4.99.62]
- X970_07225: ABC transporter substrate-binding protein [K17321]
- X970_07210: ABC transporter permease [K17322]
- X970_07215: sugar ABC transporter permease [K17323]
- X970_07200: ABC transporter [K17324]
- X970_07205: ABC transporter ATP-binding protein [K17325]
- X970_08920: phosphate ABC transporter substrate-binding protein [K02040]
- X970_15445: membrane protein [K02040]
- X970_25230: phosphate-binding protein [K02040]
- X970_08925: phosphate ABC transporter permease [K02037]
- X970_25225: phosphate ABC transporter permease [K02037]
- X970_08930: phosphate ABC transporter permease [K02038]
- X970_25220: phosphate ABC transporter permease [K02038]
- X970_08935: phosphate ABC transporter ATP-binding protein [K02036; EC 7.3.2.1]
- pstB (X970_25215): phosphate ABC transporter ATP-binding protein [K02036; EC 7.3.2.1]
- X970_02625: phosphonate ABC transporter substrate-binding protein [K02044]
- X970_02635: ABC transporter permease [K02042]
- X970_02640: phosphonate ABC transporter permease [K02042]
- X970_02630: phosphonate ABC transporter [K02041; EC 7.3.2.2]
- X970_20225: ABC transporter [K10001]
- X970_20235: glutamate/aspartate transporter permease GltK [K10002]
- X970_20230: amino acid ABC transporter permease [K10003]
- artP (X970_20240): arginine ABC transporter ATP-binding protein [K10004; EC 7.4.2.1]
- X970_21275: amino acid ABC transporter substrate-binding protein [K09969]
- X970_21270: amino acid ABC transporter permease [K09970]
- X970_21265: amino acid ABC transporter permease [K09971]
- artP (X970_21260): arginine ABC transporter ATP-binding protein [K09972; EC 7.4.2.1]
- X970_24355: ABC transporter substrate-binding protein [K02424]
- X970_26935: cystine transporter subunit [K02424]
- X970_26930: amino acid ABC transporter permease [K10009]
- X970_26925: amino acid ABC transporter ATP-binding protein [K10010; EC 7.4.2.1]
- X970_18080: ABC transporter substrate-binding protein [K10022]
- X970_18070: ABC transporter permease [K10023]
- X970_18075: histidine/lysine/arginine/ornithine ABC transporter permease HisQ [K10024]
- X970_18065: histidine ABC transporter ATP-binding protein [K10025; EC 7.4.2.1]
- X970_27200: amino acid ABC transporter [K23055]
- X970_27195: ABC transporter permease [K23056]
- X970_27190: ABC transporter permease [K23057]
- X970_27205: ATP-binding protein [K23058; EC 7.4.2.1]
- X970_19870: amino acid ABC transporter substrate-binding protein [K01999]
- X970_22880: ABC transporter [K01999]
- X970_19875: branched-chain amino acid transporter permease subunit LivH [K01997]
- X970_22875: branched-chain amino acid transporter permease subunit LivH [K01997]
- livM (X970_19880): leucine/isoleucine/valine transporter permease subunit [K01998]
- X970_22870: branched-chain amino acid ABC transporter permease [K01998]
- livG (X970_19885): amino acid ABC transporter ATP-binding protein [K01995]
- livG (X970_22865): amino acid ABC transporter ATP-binding protein [K01995]
- X970_19890: amino acid ABC transporter ATPase [K01996]
- X970_22860: amino acid ABC transporter ATPase [K01996]
- X970_24410: methionine ABC transporter substrate-binding protein [K02073]
- X970_26225: methionine ABC transporter substrate-binding protein [K02073]
- X970_26900: methionine ABC transporter substrate-binding protein [K02073]
- X970_26230: metal ABC transporter permease [K02072]
- X970_26890: metal ABC transporter permease [K02072]
- X970_26235: methionine ABC transporter ATP-binding protein [K02071]
- X970_26895: methionine ABC transporter ATP-binding protein [K02071]
- X970_22755: branched-chain amino acid ABC transporter substrate-binding protein [K11959]
- X970_22760: urea ABC transporter permease [K11960]
- X970_22765: amino acid ABC transporter permease [K11961]
- X970_22770: urea ABC transporter ATP-binding protein [K11962]
- X970_22775: urea ABC transporter ATP-binding protein [K11963]
- X970_02955: peptide ABC transporter substrate-binding protein [K12368]
- X970_02965: ABC transporter [K12368]
- X970_02970: ABC transporter [K12368]
- X970_25005: peptide ABC transporter substrate-binding protein [K12368]
- X970_02950: peptide ABC transporter permease [K12369]
- X970_02945: peptide ABC transporter [K12370]
- dppD (X970_02940): peptide ABC transporter ATP-binding protein [K12371]
- dppF (X970_02935): peptide ABC transporter ATP-binding protein [K12372]
- X970_12135: ABC transporter substrate-binding protein [K13893]
